One subsystem of CAG-269_sp904384245 (ParkinsonLab/Chicken_microbiome), a genome-scale metabolic model of an organism or community that the file does not name: 4 reactions and 1 gene.

- NAD + 3beta-Hydroxy-4beta-methyl-5alpha-cholest-7-ene-4alpha-carboxylate → CO2 + NADH + 4alpha-Methyl-5alpha-cholest-7-en-3-one in the cytosol. 3beta-hydroxy-4beta-methyl-5alpha-cholest-7-ene-4alpha-carboxylate:NAD+ 3-oxidoreductase (decarboxylating) (EC 1.1.1.170), encoded by k141_342_11029_14982. KEGG R04483; MetaNetX MNXR108916.
- NADP + 3beta-Hydroxy-4beta-methyl-5alpha-cholest-7-ene-4alpha-carboxylate → CO2 + NADPH + 4alpha-Methyl-5alpha-cholest-7-en-3-one in the cytosol. 3beta-hydroxy-4beta-methyl-5alpha-cholest-7-ene-4alpha-carboxylate:NADP+ 3-oxidoreductase (decarboxylating) (EC 1.1.1.170), encoded by k141_342_11029_14982. KEGG R07149; MetaNetX MNXR110848.
- 3 H+ + 3 NADPH + 3 O2 + Methostenol → 4 H2O + CO2 + 3 NADP + Lathosterol in the cytosol. rxn06655 (EC 1.1.1.170), encoded by k141_342_11029_14982. KEGG R04328; MetaNetX MNXR108813.
- NADP + 4alpha-Methylzymosterol-4-carboxylate → CO2 + NADPH + 3-Keto-4-methylzymosterol in the cytosol. rxn07325 (EC 1.1.1.170), encoded by k141_342_11029_14982. KEGG R07494; MetaNetX MNXR111122.

Subsystem: zymosterol biosynthesis